One subsystem of AGORA2 Acinetobacter sp WC 323, a genome-scale metabolic model of Acinetobacter sp WC 323, version 2.01: 12 reactions and 9 genes.

1. Deoxyribokinase, EC 2.7.1.15
   ATP + 2-deoxy-D-ribose => 2-deoxy-D-ribose 5-phosphate(2-) + ADP + H+  (cytosol)
   Genes: ACINWC323_RS08010

2. Sedoheptulose 1,7-bisphosphate D-glyceraldehyde-3-phosphate-lyase, EC 4.1.2.13
   Sedoheptulose 1,7-bisphosphate <=> Dihydroxyacetone phosphate + D-Erythrose 4-phosphate  (cytosol)
   Genes: ACINWC323_RS07645

3. Transaldolase, EC 2.2.1.2
   Glyceraldehyde 3-phosphate + Sedoheptulose 7-phosphate <=> D-Erythrose 4-phosphate + D-Fructose 6-phosphate  (cytosol)
   Genes: 903918.3.537_41.peg

4. Transketolase, EC 2.2.1.1
   D-Erythrose 4-phosphate + D-xylulose 5-phosphate(2-) <=> D-Fructose 6-phosphate + Glyceraldehyde 3-phosphate  (cytosol)
   Genes: 903918.3.1771_42.peg

5. Transketolase, EC 2.2.1.1
   alpha-D-Ribose 5-phosphate + D-xylulose 5-phosphate(2-) <=> Glyceraldehyde 3-phosphate + Sedoheptulose 7-phosphate  (cytosol)
   Genes: 903918.3.1771_42.peg

6. Glucose dehydrogenase (ubiquinone-8 as acceptor), periplasmatic
   D-glucose [periplasm] + H2O [periplasm] + Ubiquinone-8 [cytosol] => D-gluconate [periplasm] + H+ [periplasm] + Ubiquinol-8 [cytosol]

7. beta-D-Glucose:quinone 1-oxoreductase (menaquinone)
   beta D-glucose + Menaquinone 8 <=> Gluconolactone + Menaquinol 8  (cytosol)
   Genes: 903918.3.1846_17.peg

8. beta-D-Glucose:quinone 1-oxoreductase (ubiquinone), irreversible
   beta D-glucose + Ubiquinone-8 => Gluconolactone + Ubiquinol-8  (cytosol)
   Genes: 903918.3.1846_17.peg

9. Ribokinase, EC 2.7.1.15
   ATP + D-ribose => ADP + H+ + alpha-D-Ribose 5-phosphate  (cytosol)
   Genes: ACINWC323_RS08010

10. Phosphoribosylpyrophosphate Synthetase, EC 2.7.6.1
   ATP + alpha-D-Ribose 5-phosphate <=> AMP + H+ + 5-Phospho-alpha-D-ribose 1-diphosphate  (cytosol)
   Genes: ACINWC323_RS08880 or ACINWC323_RS17235

11. Ribose-5-Phosphate Isomerase, EC 5.3.1.6
   alpha-D-Ribose 5-phosphate <=> D-ribulose 5-phosphate(2-)  (cytosol)
   Genes: 903918.3.2159_39.peg

12. Ribulose 5-Phosphate 3-Epimerase, EC 5.1.3.1
   D-ribulose 5-phosphate(2-) <=> D-xylulose 5-phosphate(2-)  (cytosol)
   Genes: ACINWC323_RS08785

Genes: ACINWC323_RS08010, ACINWC323_RS07645, 903918.3.1846_17.peg, ACINWC323_RS08880, ACINWC323_RS17235, ACINWC323_RS08785, 903918.3.2159_39.peg, 903918.3.537_41.peg, 903918.3.1771_42.peg

Subsystem: Pentose phosphate pathway